One subsystem of KBase model GCF_000178115.2, a genome-scale metabolic model of Ethanoligenens harbinense YUAN-3: 47 reactions and 33 genes.
The model file names no subsystems; reactions are grouped by the subsystem or pathway that their identifiers have in BiGG, VMH, KEGG or MetaCyc, so a group may be only a fragment of its pathway.

reaction | equation | compartment | EC | gene rule | PMID
ATP:CMP phosphotransferase | ATP + CMP + H+ ⇌ ADP + CDP | cytosol | 2.7.4.14, 2.7.4.25 | ETHHA_RS07470 and ETHHA_RS07365 and ETHHA_RS11765 | -
ATP:CDP phosphotransferase | ATP + CDP ⇌ ADP + CTP | cytosol | 2.7.4.6 | ETHHA_RS07395 | -
2'-Deoxyuridine 5'-triphosphate:oxydized-thioredoxin 2'-oxidoreductase | CTP + trdrd → H2O + dCTP + trdox | cytosol | 1.17.4.2 | ETHHA_RS12540 | -
ATP:dCDP phosphotransferase | ATP + dCDP ⇌ ADP + dCTP | cytosol | 2.7.4.6 | ETHHA_RS07395 | -
dCTP aminohydrolase | H2O + H+ + dCTP → NH3 + dUTP | cytosol | 3.5.4.13 | ETHHA_RS13980 | -
ATP:dUDP phosphotransferase | ATP + dUDP ⇌ ADP + dUTP | cytosol | 2.7.4.6 | ETHHA_RS07395 | -
dUTP nucleotidohydrolase | H2O + dUTP → PPi + 2 H+ + dUMP | cytosol | 3.6.1.19, 3.6.1.23 | ETHHA_RS01550 | -
2'-Deoxyuridine 5'-monophosphate phosphohydrolase | H2O + dUMP → Phosphate + Deoxyuridine | cytosol | 3.1.3.5 | ETHHA_RS05070 and ETHHA_RS11605 | -
deoxyuridine:orthophosphate 2-deoxy-D-ribosyltransferase | Phosphate + Deoxyuridine ⇌ Uracil + deoxyribose-1-phosphate | cytosol | 2.4.2.1, 2.4.2.23, 2.4.2.3 | ETHHA_RS01780 and ETHHA_RS05930 | -
uracil hydro-lyase (adding D-ribose 5-phosphate;pseudouridine-5'-phosphate-forming) | Uracil + ribose-5-phosphate → H2O + Pseudouridine 5'-phosphate | cytosol | 3.2.-.-, 4.2.1.70 | (ETHHA_RS14045 and ETHHA_RS05190) or (ETHHA_RS00825 and ETHHA_RS07695 and ETHHA_RS03550 and ETHHA_RS10640) | -
UMP:diphosphate phospho-alpha-D-ribosyltransferase | Uracil + PRPP → PPi + H+ + UMP | cytosol | 2.4.2.9 | ETHHA_RS00070 and ETHHA_RS08615 | -
Uridine 5'-monophosphate phosphohydrolase | H2O + UMP → Phosphate + Uridine | cytosol | 3.1.3.5 | ETHHA_RS05070 and ETHHA_RS11605 | -
Uridine:phosphate alpha-D-ribosyltransferase | Phosphate + Uridine ⇌ Uracil + Ribose 1-phosphate | cytosol | 2.4.2.2, 2.4.2.3 | ETHHA_RS10270 | -
5,6-Dihydrouracil:NADP+ oxidoreductase | NADP + Hydrouracil ⇌ NADPH + H+ + Uracil | cytosol | 1.3.1.2 | ETHHA_RS05950 | -
GTP:uridine 5'-phosphotransferase | GTP + Uridine ⇌ GDP + H+ + UMP | cytosol | 2.7.1.48 | ETHHA_RS01770 | -
ATP:uridine 5'-phosphotransferase | ATP + Uridine ⇌ ADP + H+ + UMP | cytosol | 2.7.1.48 | ETHHA_RS01770 | -
ITP:uridine 5'-phosphotransferase | ITP + Uridine ⇌ H+ + IDP + UMP | cytosol | 2.7.1.48 | ETHHA_RS01770 | -
ITP:cytidine 5'-phosphotransferase | ITP + Cytidine ⇌ CMP + H+ + IDP | cytosol | 2.7.1.48 | ETHHA_RS07365 and ETHHA_RS11765 and ETHHA_RS07470 | -
Cytidine aminohydrolase | H2O + H+ + Cytidine ⇌ NH3 + Uridine | cytosol | 3.5.4.5 | ETHHA_RS08260 | -
5,10-methylenetetrahydrofolate,NADPH:dUMP C-methyltransferase | 5-10-Methylenetetrahydrofolate + dUMP + FADH2 → FAD + H+ + Tetrahydrofolate + dTMP | cytosol | 2.1.1.148 | - | -
Thymidylate 5'-phosphohydrolase | H2O + dTMP → Phosphate + Thymidine | cytosol | 3.1.3.35, 3.1.3.5 | ETHHA_RS05070 and ETHHA_RS11605 | -
ATP:dTMP phosphotransferase | ATP + H+ + dTMP → ADP + dTDP | cytosol | 2.7.4.12, 2.7.4.13, 2.7.4.9 | - | -
ATP:dTDP phosphotransferase | ATP + dTDP ⇌ ADP + TTP | cytosol | 2.7.4.6 | ETHHA_RS07395 | -
NADPH:oxidized-thioredoxin oxidoreductase | NADPH + H+ + trdox ⇌ NADP + trdrd | cytosol | 1.6.4.5, 1.8.1.9 | ETHHA_RS01825 | -
2'-Deoxyuridine 5'-triphosphate:oxydized-thioredoxin 2'-oxidoreductase | UTP + trdrd → H2O + dUTP + trdox | cytosol | 1.17.4.2 | ETHHA_RS12540 | -
UTP:ammonia ligase(ADP-forming) | ATP + NH3 + UTP ⇌ ADP + Phosphate + CTP + 2 H+ | cytosol | 6.3.4.2 | ETHHA_RS08290 | -
CTP aminohydrolase | H2O + CTP + H+ → NH3 + UTP | cytosol | 3.5.4.13 | ETHHA_RS13980 | -
UTP:L-glutamine amido-ligase (ADP-forming) | H2O + ATP + L-Glutamine + UTP → ADP + Phosphate + L-Glutamate + CTP + 2 H+ | cytosol | 6.3.4.2 | ETHHA_RS08290 | -
UTP:cytidine 5'-phosphotransferase | UTP + Cytidine ⇌ UDP + CMP + H+ | cytosol | 2.7.1.48 | ETHHA_RS01770 | -
ATP:UDP phosphotransferase | ATP + UDP ⇌ ADP + UTP | cytosol | 2.7.4.6 | ETHHA_RS07395 | -
ATP:dCMP phosphotransferase | ATP + H+ + dCMP ⇌ ADP + dCDP | cytosol | 2.7.4.14, 2.7.4.25 | ETHHA_RS07470 and ETHHA_RS07365 and ETHHA_RS11765 | -
2'-Deoxycytidine 5'-monophosphate phosphohydrolase | H2O + dCMP → Phosphate + Deoxycytidine | cytosol | 3.1.3.-, 3.1.3.5 | ETHHA_RS05070 and ETHHA_RS11605 | -
Deoxycytidine aminohydrolase | H2O + H+ + Deoxycytidine → NH3 + Deoxyuridine | cytosol | 3.5.4.14, 3.5.4.5 | ETHHA_RS08260 | -
(S)-Dihydroorotate amidohydrolase | H2O + S-Dihydroorotate ⇌ H+ + N-Carbamoyl-L-aspartate | cytosol | 3.5.2.3 | ETHHA_RS00075 | -
Cytidine-5'-monophosphate phosphohydrolase | H2O + CMP → Phosphate + Cytidine | cytosol | 3.1.3.5, 3.1.3.91 | ETHHA_RS05070 and ETHHA_RS11605 | -
GTP:cytidine 5'-phosphotransferase | GTP + Cytidine ⇌ GDP + CMP + H+ | cytosol | 2.7.1.-, 2.7.1.48 | ETHHA_RS01770 | -
ATP:cytidine 5'-phosphotransferase | ATP + Cytidine ⇌ ADP + CMP + H+ | cytosol | 2.7.1.-, 2.7.1.213, 2.7.1.48 | ETHHA_RS01770 | -
hydrogen-carbonate:L-glutamine amido-ligase (ADP-forming, carbamate-phosphorylating) | H2O + 2 ATP + L-Glutamine + H2CO3 → 2 ADP + Phosphate + L-Glutamate + 2 H+ + Carbamoylphosphate | cytosol | 6.3.5.5 | ETHHA_RS00090 and ETHHA_RS00085 | -
Carbamoyl-phosphate:L-aspartate carbamoyltransferase | L-Aspartate + Carbamoylphosphate → Phosphate + H+ + N-Carbamoyl-L-aspartate | cytosol | 2.1.3.2 | ETHHA_RS07715 | -
5,6-Dihydrouracil amidohydrolase | H2O + Hydrouracil → H+ + 3-Ureidopropanoate | cytosol | 3.5.2.2 | ETHHA_RS05940 | -
N-Carbamoyl-beta-alanine amidohydrolase | H2O + 2 H+ + 3-Ureidopropanoate → CO2 + NH3 + beta-Alanine | cytosol | 3.5.1.6 | ETHHA_RS05960 | -
5,6-Dihydrothymine:NADP+ oxidoreductase | NADP + Dihydrothymine ⇌ NADPH + H+ + Thymine | cytosol | 1.3.1.2 | ETHHA_RS05950 | -
5,6-Dihydrothymine amidohydrolase | H2O + Dihydrothymine → H+ + 3-Ureidoisobutyrate | cytosol | 3.5.2.2 | ETHHA_RS05940 | -
3-Ureidoisobutyrate amidohydrolase | H2O + 2 H+ + 3-Ureidoisobutyrate → CO2 + NH3 + 3-Aminoisobutanoate | cytosol | 3.5.1.6 | ETHHA_RS05960 | -
(S)-dihydroorotate:fumarate oxidoreductase | O2 + S-Dihydroorotate → H2O2 + Orotate | cytosol | 1.3.3.1, 1.3.98.1 | - | -
Orotidine-5'-phosphate:diphosphate phospho-alpha-D-ribosyl-transferase | PRPP + Orotate → PPi + H+ + Orotidylic acid | cytosol | 2.4.2.10 | ETHHA_RS12545 | -
orotidine-5'-phosphate carboxy-lyase (UMP-forming) | H+ + Orotidylic acid → CO2 + UMP | cytosol | 4.1.1.23 | ETHHA_RS00080 | -

Subsystem: Pyrimidine metabolism